One subsystem of Model Exported from COBRA Toolbox (emilpaulitz/PCM), a genome-scale metabolic model of Arabidopsis thaliana: 3 reactions and 8 genes.

1. O-phospho-L-serine phosphohydrolase, EC 3.1.3.3
   H2O, water + O-Phosphoserine => Orthophosphate + Serine  (chloroplast)
   Genes: LOC120015369 or lcl_NC_052238.1_prot_XP_038707580.1_2188

2. 3-Phospho-D-glycerate:NAD+ 2-oxidoreductase, EC 1.1.1.95
   NAD+ + 3-Phosphoglycerate <=> NADH + H+, proton + 3-Phosphohydroxypyruvate  (chloroplast)
   Genes: LOC120009578 or LOC120014935 or lcl_NC_052233.1_prot_XP_038723001.1_313 or lcl_NC_052238.1_prot_XP_038707319.1_2004

3. 3-Phosphoserine:2-oxoglutarate aminotransferase, EC 2.6.1.52
   alpha-Ketoglutarate, 2-Oxoglutarate + O-Phosphoserine <=> Glutamate + 3-Phosphohydroxypyruvate  (chloroplast)
   Genes: LOC120013336 or lcl_NC_052245.1_prot_XP_038722328.1_41

Subsystem: MetaCyc:L-serine biosynthesis I